One subsystem of Zea_mays_SEED_model (dengxiao01/model_contorl), a genome-scale metabolic model of Zea mays: 3 reactions and 2 genes.
The model file names no subsystems; reactions are grouped by the subsystem or pathway that their identifiers have in BiGG, VMH, KEGG or MetaCyc, so a group may be only a fragment of its pathway.

1. IscS, EC 2.8.1.7
   L-Cysteine + -Cys- ⇌ L-Alanine + 3-disulfanylalanine residue  (cytosol_0)
   Genes: LOC100282194 [GRMZM2G322314_T01]

2. IscS, EC 2.8.1.7
   L-Cysteine + -Cys- ⇌ L-Alanine + 3-disulfanylalanine residue  (stroma_0)
   Genes: GRMZM2G060470_T02

3. IscS, EC 2.8.1.7
   L-Cysteine + -Cys- ⇌ L-Alanine + 3-disulfanylalanine residue  (mitochondria_0)
   Genes: LOC100282194 [GRMZM2G322314_T01]

Genes: LOC100282194, GRMZM2G060470_T02

Subsystem: molybdenum cofactor biosynthesis